Transport, Outer Membrane Porin in an organism or community that the file does not name (part 2 of 2)
Subsystem of ecoli_isobutanol (extrevaro/StrainDesignPipeline), a genome-scale metabolic model of an organism or community that the file does not name. It holds 285 reactions and 11 genes.
The model file names no subsystems; reactions are grouped by the subsystem or pathway that their identifiers have in BiGG, VMH, KEGG or MetaCyc, so a group may be only a fragment of its pathway.

141. Glycine betaine transport via diffusion extracellular to periplasm
   Glycine_betaine [extracellular space] <=> Glycine_betaine [periplasm]
   Genes: ECW_m0355 or ECW_m1039 or ECW_m1509 or ECW_m2416

142. Glycerol 2 phosphate transport via diffusion extracellular to periplasm
   Glycerol 2 phosphate [extracellular space] <=> Glycerol 2 phosphate [periplasm]
   Genes: ECW_m0355 or ECW_m1039 or ECW_m1509 or ECW_m2416

143. Glycerol 3 phosphate transport via diffusion extracellular to periplasm
   Glycerol 3 phosphate [extracellular space] <=> Glycerol 3 phosphate [periplasm]
   Genes: ECW_m0355 or ECW_m1039 or ECW_m1509 or ECW_m2416

144. D glycerate transport via diffusion extracellular to periplasm
   R Glycerate [extracellular space] <=> R Glycerate [periplasm]
   Genes: ECW_m0355 or ECW_m1039 or ECW_m1509 or ECW_m2416

145. glycolate transport via diffusion extracellular to periplasm
   Glycolate [extracellular space] <=> Glycolate [periplasm]
   Genes: ECW_m0355 or ECW_m1039 or ECW_m1509 or ECW_m2416

146. glycerol transport via diffusion extracellular to periplasm
   Glycerol [extracellular space] <=> Glycerol [periplasm]
   Genes: ECW_m0355 or ECW_m1039 or ECW_m1509 or ECW_m2416

147. Glycine transport via diffusion extracellular to periplasm
   Glycine [extracellular space] <=> Glycine [periplasm]
   Genes: ECW_m0355 or ECW_m1039 or ECW_m1509 or ECW_m2416

148. GMP transport via diffusion extracellular to periplasm
   GMP [extracellular space] <=> GMP [periplasm]
   Genes: ECW_m0355 or ECW_m1039 or ECW_m1509 or ECW_m2416

149. guanosine transport via diffusion extracellular to periplasm
   Guanosine [extracellular space] <=> Guanosine [periplasm]
   Genes: ECW_m0355 or ECW_m1039 or ECW_m1509 or ECW_m2416

150. glutathione ox transport via diffusion extracellular to periplasm
   Oxidized_glutathione [extracellular space] <=> Oxidized_glutathione [periplasm]
   Genes: ECW_m0355 or ECW_m1039 or ECW_m1509 or ECW_m2416

151. glutathione transport via diffusion extracellular to periplasm
   Reduced_glutathione [extracellular space] <=> Reduced_glutathione [periplasm]
   Genes: ECW_m0355 or ECW_m1039 or ECW_m1509 or ECW_m2416

152. GTP transport via diffusion extracellular to periplasm
   GTP [extracellular space] <=> GTP [periplasm]
   Genes: ECW_m0355 or ECW_m1039 or ECW_m1509 or ECW_m2416

153. hydrogen peroxide transport via diffusion external
   Hydrogen_peroxide [extracellular space] <=> Hydrogen_peroxide [periplasm]
   Genes: ECW_m0355 or ECW_m1039 or ECW_m1509 or ECW_m2416

154. H2O transport via diffusion extracellular to periplasm
   H2O [extracellular space] <=> H2O [periplasm]
   Genes: ECW_m1509 or ECW_m1039 or ECW_m2416 or ECW_m0355 or spontaneous or ECW_m4179 or ECW_m1415 or ECW_m1067

155. h2s transport via diffusion extracellular to periplasm
   Hydrogen_sulfide [extracellular space] <=> Hydrogen_sulfide [periplasm]
   Genes: ECW_m0355 or ECW_m1039 or ECW_m1509 or ECW_m2416

156. hydrogen transport via diffusion extracellular to periplasm
   H2 [extracellular space] <=> H2 [periplasm]
   Genes: ECW_m0355 or ECW_m1039 or ECW_m1509 or ECW_m2416

157. 3 hydroxycinnamic acid transport via diffusion extracellular to periplasm
   3 hydroxycinnamic acid [extracellular space] <=> 3 hydroxycinnamic acid [periplasm]
   Genes: ECW_m0355 or ECW_m1039 or ECW_m1509 or ECW_m2416

158. mercury Hg2 transport via diffusion extracellular to periplasm
   Hg2+ [extracellular space] <=> Hg2+ [periplasm]
   Genes: ECW_m0355 or ECW_m1039 or ECW_m1509 or ECW_m2416

159. L histidine transport via diffusion extracellular to periplasm
   L_Histidine [extracellular space] <=> L_Histidine [periplasm]
   Genes: ECW_m0355 or ECW_m1039 or ECW_m1509 or ECW_m2416

160. L homoserine transport via diffusion extracellular to periplasm
   L_Homoserine [extracellular space] <=> L_Homoserine [periplasm]
   Genes: ECW_m0355 or ECW_m1039 or ECW_m1509 or ECW_m2416

161. 3 3 hydroxyphenyl propionate transport via diffusion extracellular to periplasm
   3 3 hydroxy phenyl propionate [extracellular space] <=> 3 3 hydroxy phenyl propionate [periplasm]
   Genes: ECW_m0355 or ECW_m1039 or ECW_m1509 or ECW_m2416

162. proton transport via diffusion extracellular to periplasm
   H+ [extracellular space] <=> H+ [periplasm]
   Genes: ECW_m1039 or ECW_m1509 or ECW_m2416 or ECW_m0355

163. Hexanoate transport via diffusion extracellular to periplasm
   Hexanoate n C6 0 [extracellular space] <=> Hexanoate n C6 0 [periplasm]
   Genes: ECW_m0355 or ECW_m1039 or ECW_m1509 or ECW_m2416

164. Hypoxanthine transport via diffusion extracellular to periplasm
   Hypoxanthine [extracellular space] <=> Hypoxanthine [periplasm]
   Genes: ECW_m0355 or ECW_m1039 or ECW_m1509 or ECW_m2416

165. L idonate transport via diffusion extracellular to periplasm
   L_Idonate [extracellular space] <=> L_Idonate [periplasm]
   Genes: ECW_m0355 or ECW_m1039 or ECW_m1509 or ECW_m2416

166. L isoleucine transport via diffusion extracellular to periplasm
   L_Isoleucine [extracellular space] <=> L_Isoleucine [periplasm]
   Genes: ECW_m0355 or ECW_m1039 or ECW_m1509 or ECW_m2416

167. IMP transport via diffusion extracellular to periplasm
   IMP [extracellular space] <=> IMP [periplasm]
   Genes: ECW_m0355 or ECW_m1039 or ECW_m1509 or ECW_m2416

168. Indole transport via diffusion extracellular to periplasm
   Indole [extracellular space] <=> Indole [periplasm]
   Genes: ECW_m0355 or ECW_m1039 or ECW_m1509 or ECW_m2416

169. inositol transport via diffusion extracellular to periplasm
   myo_Inositol [extracellular space] <=> myo_Inositol [periplasm]
   Genes: ECW_m0355 or ECW_m1039 or ECW_m1509 or ECW_m2416

170. isethionate transport via diffusion extracellular to periplasm
   Isethionic_acid [extracellular space] <=> Isethionic_acid [periplasm]
   Genes: ECW_m0355 or ECW_m1039 or ECW_m1509 or ECW_m2416

171. potassium transport via diffusion extracellular to periplasm
   potassium [extracellular space] <=> potassium [periplasm]
   Genes: ECW_m0355 or ECW_m1039 or ECW_m1509 or ECW_m2416

172. L lactate transport via diffusion extracellular to periplasm
   L_Lactate [extracellular space] <=> L_Lactate [periplasm]
   Genes: ECW_m0355 or ECW_m1039 or ECW_m1509 or ECW_m2416

173. L-alanyl-D-glutamate transport via diffusion (extracellular to periplasm)
   L-alanine-D-glutamate [extracellular space] <=> L-alanine-D-glutamate [periplasm]
   Genes: ECW_m2416 or ECW_m1509 or ECW_m0355 or ECW_m1039

174. L-alanyl-L-glutamate transport via diffusion (extracellular to periplasm)
   L-alanine-L-glutamate [extracellular space] <=> L-alanine-L-glutamate [periplasm]
   Genes: ECW_m1509 or ECW_m0355 or ECW_m1039 or ECW_m2416

175. Lactose transport via diffusion extracellular to periplasm
   Lactose [extracellular space] <=> Lactose [periplasm]
   Genes: ECW_m0355 or ECW_m1039 or ECW_m1509 or ECW_m2416

176. L leucine transport via diffusion extracellular to periplasm
   L_Leucine [extracellular space] <=> L_Leucine [periplasm]
   Genes: ECW_m0355 or ECW_m1039 or ECW_m1509 or ECW_m2416

177. Lipoate transport via diffusion (extracellular to periplasm)
   Lipoate [extracellular space] <=> Lipoate [periplasm]
   Genes: ECW_m1509 or ECW_m2416 or ECW_m1039 or ECW_m0355

178. L lysine transport via diffusion extracellular to periplasm
   L_Lysine [extracellular space] <=> L_Lysine [periplasm]
   Genes: ECW_m0355 or ECW_m1039 or ECW_m1509 or ECW_m2416

179. L Lyxose transport via diffusion extracellular to periplasm
   L_Lyxose [extracellular space] <=> L_Lyxose [periplasm]
   Genes: ECW_m0355 or ECW_m1039 or ECW_m1509 or ECW_m2416

180. D Malate transport via diffusion extracellular to periplasm
   D_Malate [extracellular space] <=> D_Malate [periplasm]
   Genes: ECW_m1509 or ECW_m1039 or ECW_m2416 or ECW_m0355

181. Malate transport via diffusion extracellular to periplasm
   L_Malate [extracellular space] <=> L_Malate [periplasm]
   Genes: ECW_m0355 or ECW_m1039 or ECW_m1509 or ECW_m2416

182. Mannose 6 phosphate transport via diffusion extracellular to periplasm
   D Mannose 6 phosphate [extracellular space] <=> D Mannose 6 phosphate [periplasm]
   Genes: ECW_m0355 or ECW_m1039 or ECW_m1509 or ECW_m2416

183. 2 O alpha mannosyl D glycerate transport via diffusion extracellular to periplasm
   2 alpha D Mannosyl D glycerate [extracellular space] <=> 2 alpha D Mannosyl D glycerate [periplasm]
   Genes: ECW_m0355 or ECW_m1039 or ECW_m1509 or ECW_m2416

184. D mannose transport via diffusion extracellular to periplasm
   D_Mannose [extracellular space] <=> D_Mannose [periplasm]
   Genes: ECW_m0355 or ECW_m1039 or ECW_m1509 or ECW_m2416

185. melibiose transport via diffusion extracellular to periplasm
   Melibiose [extracellular space] <=> Melibiose [periplasm]
   Genes: ECW_m0355 or ECW_m1039 or ECW_m1509 or ECW_m2416

186. Methanol transport via diffusion (extracellular to periplasm)
   Methanol [extracellular space] <=> Methanol [periplasm]
   Genes: ECW_m1039 or ECW_m1509 or ECW_m2416 or ECW_m0355

187. D methionine transport via diffusion extracellular to periplasm
   D_Methionine [extracellular space] <=> D_Methionine [periplasm]
   Genes: ECW_m1509 or ECW_m2416 or ECW_m0355 or ECW_m1039

188. L methionine S oxide diffusion extracellular
   <=> L Methionine Sulfoxide  (extracellular space)
   Genes: ECW_m0355 or ECW_m1039 or ECW_m1509 or ECW_m2416

189. L methionine R oxide diffusion extracellular
   <=> L methionine R sulfoxide  (extracellular space)
   Genes: ECW_m0355 or ECW_m1039 or ECW_m1509 or ECW_m2416

190. L methionine transport via diffusion extracellular to periplasm
   L_Methionine [extracellular space] <=> L_Methionine [periplasm]
   Genes: ECW_m0355 or ECW_m1039 or ECW_m1509 or ECW_m2416

191. magnesium Mg2 transport via diffusion extracellular to periplasm
   magnesium [extracellular space] <=> magnesium [periplasm]
   Genes: ECW_m0355 or ECW_m1039 or ECW_m1509 or ECW_m2416

192. Minocycline transport via diffusion (extracellular to periplasm)
   Minocycline [extracellular space] <=> Minocycline [periplasm]
   Genes: ECW_m1509 or ECW_m0355 or ECW_m1039 or ECW_m2416

193. S methyl L methionine transport via diffusion extracellular to periplasm
   S Methyl L methionine [extracellular space] <=> S Methyl L methionine [periplasm]
   Genes: ECW_m0355 or ECW_m1039 or ECW_m1509 or ECW_m2416

194. mannitol transport via diffusion extracellular to periplasm
   D_Mannitol [extracellular space] <=> D_Mannitol [periplasm]
   Genes: ECW_m0355 or ECW_m1039 or ECW_m1509 or ECW_m2416

195. Manganese Mn2 transport via diffusion extracellular to periplasm
   Mn2+ [extracellular space] <=> Mn2+ [periplasm]
   Genes: ECW_m0355 or ECW_m1039 or ECW_m1509 or ECW_m2416

196. molybdate transport via diffusion extracellular to periplasm
   Molybdate [extracellular space] <=> Molybdate [periplasm]
   Genes: ECW_m0355 or ECW_m1039 or ECW_m1509 or ECW_m2416

197. methanesulfonate transport via diffusion extracellular to periplasm
   methanesulfonate [extracellular space] <=> methanesulfonate [periplasm]
   Genes: ECW_m0355 or ECW_m1039 or ECW_m1509 or ECW_m2416

198. nitrious oxide transport via diffusion extracellular to periplasm
   Nitrous_oxide [extracellular space] <=> Nitrous_oxide [periplasm]
   Genes: ECW_m0355 or ECW_m1039 or ECW_m1509 or ECW_m2416

199. Nicotinic acid transport via diffusion extracellular to periplasm
   Nicotinate [extracellular space] <=> Nicotinate [periplasm]
   Genes: ECW_m0355 or ECW_m1039 or ECW_m1509 or ECW_m2416

200. sodium transport via diffusion extracellular to periplasm
   Sodium [extracellular space] <=> Sodium [periplasm]
   Genes: ECW_m0355 or ECW_m1039 or ECW_m1509 or ECW_m2416

201. ammonia transport via diffusion extracellular to periplasm
   Ammonium [extracellular space] <=> Ammonium [periplasm]
   Genes: ECW_m0355 or ECW_m1039 or ECW_m1509 or ECW_m2416

202. nickel transport via diffusion extracellular to periplasm
   nickel [extracellular space] <=> nickel [periplasm]
   Genes: ECW_m0355 or ECW_m1039 or ECW_m1509 or ECW_m2416

203. NMN transport via diffusion extracellular to periplasm
   NMN [extracellular space] <=> NMN [periplasm]
   Genes: ECW_m0355 or ECW_m1039 or ECW_m1509 or ECW_m2416

204. nitrite transport via diffusion extracellular to periplasm
   Nitrite [extracellular space] <=> Nitrite [periplasm]
   Genes: ECW_m0355 or ECW_m1039 or ECW_m1509 or ECW_m2416

205. nitrate transport via diffusion extracellular to periplasm
   Nitrate [extracellular space] <=> Nitrate [periplasm]
   Genes: ECW_m0355 or ECW_m1039 or ECW_m2416 or ECW_m1509

206. nitric oxide transport via diffusion extracellular to periplasm
   Nitric_oxide [extracellular space] <=> Nitric_oxide [periplasm]
   Genes: ECW_m0355 or ECW_m1039 or ECW_m1509 or ECW_m2416

207. superoxide anion transport via diffusion extracellular to periplasm
   Superoxide_anion [extracellular space] <=> Superoxide_anion [periplasm]
   Genes: ECW_m0355 or ECW_m1039 or ECW_m1509 or ECW_m2416

208. oxygen transport via diffusion extracellular to periplasm
   O2 [extracellular space] <=> O2 [periplasm]
   Genes: ECW_m0355 or ECW_m1039 or ECW_m1509 or ECW_m2416

209. Octanoate transport via diffusion extracellular to periplasm
   octanoate n C8 0 [extracellular space] <=> octanoate n C8 0 [periplasm]
   Genes: ECW_m0355 or ECW_m1039 or ECW_m1509 or ECW_m2416

210. ornithine transport via diffusion extracellular to periplasm
   Ornithine [extracellular space] <=> Ornithine [periplasm]
   Genes: ECW_m0355 or ECW_m1039 or ECW_m1509 or ECW_m2416

211. Orotate transport via diffusion extracellular to periplasm
   Orotate [extracellular space] <=> Orotate [periplasm]
   Genes: ECW_m1509 or ECW_m1039 or ECW_m0355 or ECW_m2416

212. phenethylacetaldehyde transport via diffusion extracellular to periplasm
   Phenylacetaldehyde [extracellular space] <=> Phenylacetaldehyde [periplasm]
   Genes: ECW_m0355 or ECW_m1039 or ECW_m1509 or ECW_m2416

213. phenethylamine transport via diffusion extracellular to periplasm
   Phenethylamine [extracellular space] <=> Phenethylamine [periplasm]
   Genes: ECW_m0355 or ECW_m1039 or ECW_m1509 or ECW_m2416

214. L phenylalanine transport via diffusion extracellular to periplasm
   L_Phenylalanine [extracellular space] <=> L_Phenylalanine [periplasm]
   Genes: ECW_m0355 or ECW_m1039 or ECW_m1509 or ECW_m2416

215. phosphate transport via diffusion extracellular to periplasm
   Phosphate [extracellular space] <=> Phosphate [periplasm]
   Genes: ECW_m0355 or ECW_m1039 or ECW_m1509 or ECW_m2416

216. Pantothenate transport via diffusion extracellular to periplasm
   R Pantothenate [extracellular space] <=> R Pantothenate [periplasm]
   Genes: ECW_m0355 or ECW_m1039 or ECW_m1509 or ECW_m2416

217. propanal transport via diffusion extracellular to periplasm
   Propanal [extracellular space] <=> Propanal [periplasm]
   Genes: ECW_m0355 or ECW_m1039 or ECW_m1509 or ECW_m2416

218. propionate transport via diffusion
   Propionate n C3 0 [extracellular space] <=> Propionate n C3 0 [periplasm]
   Genes: ECW_m1509 or ECW_m1039 or ECW_m2416 or ECW_m0355

219. 3 phenylpropionate transport via diffusion extracellular to periplasm
   Phenylpropanoate [extracellular space] <=> Phenylpropanoate [periplasm]
   Genes: ECW_m0355 or ECW_m1039 or ECW_m1509 or ECW_m2416

220. Phosphonate transport via diffusion extracellular to periplasm
   Phosphonate [extracellular space] <=> Phosphonate [periplasm]
   Genes: ECW_m0355 or ECW_m1039 or ECW_m1509 or ECW_m2416

221. L Prolinylglycine transport via diffusion extracellular to periplasm
   L_Prolinylglycine [extracellular space] <=> L_Prolinylglycine [periplasm]
   Genes: ECW_m0355 or ECW_m1039 or ECW_m1509 or ECW_m2416

222. L proline transport via diffusion extracellular to periplasm
   L_Proline [extracellular space] <=> L_Proline [periplasm]
   Genes: ECW_m0355 or ECW_m1039 or ECW_m1509 or ECW_m2416

223. psicoselysine transporter via diffusion extracellular
   psicoselysine [extracellular space] <=> psicoselysine [periplasm]
   Genes: ECW_m2416 or ECW_m1509 or ECW_m0355 or ECW_m1039

224. phospho L serine transport via diffusion extracellular to periplasm
   O Phospho L serine [extracellular space] <=> O Phospho L serine [periplasm]
   Genes: ECW_m0355 or ECW_m1039 or ECW_m1509 or ECW_m2416

225. Pseudouridine transport via diffusion (extracellular to periplasm)
   Pseudouridine [extracellular space] <=> Pseudouridine [periplasm]
   Genes: ECW_m1039 or ECW_m1509 or ECW_m2416 or ECW_m0355

226. putrescine transport via diffusion extracellular to periplasm
   Putrescine [extracellular space] <=> Putrescine [periplasm]
   Genes: ECW_m0355 or ECW_m1039 or ECW_m1509 or ECW_m2416

227. Pyridoxamine transport via diffusion (extracellular)
   Pyridoxamine [extracellular space] <=> Pyridoxamine [periplasm]
   Genes: ECW_m2416 or ECW_m1039 or ECW_m1509 or ECW_m0355

228. Pyridoxine transport via diffusion (extracellular)
   Pyridoxine [extracellular space] <=> Pyridoxine [periplasm]
   Genes: ECW_m2416 or ECW_m1039 or ECW_m1509 or ECW_m0355

229. Pyridoxal transport via diffusion (extracellular)
   Pyridoxal [extracellular space] <=> Pyridoxal [periplasm]
   Genes: ECW_m2416 or ECW_m1039 or ECW_m1509 or ECW_m0355

230. pyruvate transport via diffusion extracellular to periplasm
   Pyruvate [extracellular space] <=> Pyruvate [periplasm]
   Genes: ECW_m0355 or ECW_m1039 or ECW_m1509 or ECW_m2416

231. Quinate transport via diffusion (extracellular to periplasm)
   Quinate [extracellular space] <=> Quinate [periplasm]
   Genes: ECW_m2416 or ECW_m1509 or ECW_m0355 or ECW_m1039

232. Ribose 5 phosphate transport via diffusion extracellular to periplasm
   alpha D Ribose 5 phosphate [extracellular space] <=> alpha D Ribose 5 phosphate [periplasm]
   Genes: ECW_m0355 or ECW_m1039 or ECW_m1509 or ECW_m2416

233. raffinose transport transport via diffusion extracellular to periplasm
   Raffinose [extracellular space] <=> Raffinose [periplasm]
   Genes: ECW_m0355 or ECW_m1039 or ECW_m1509 or ECW_m2416

234. ribose transport via diffusion extracellular to periplasm
   D_Ribose [extracellular space] <=> D_Ribose [periplasm]
   Genes: ECW_m0355 or ECW_m1039 or ECW_m1509 or ECW_m2416

235. L rhamnose transport via diffusion extracellular to periplasm
   L_Rhamnose [extracellular space] <=> L_Rhamnose [periplasm]
   Genes: ECW_m0355 or ECW_m1039 or ECW_m1509 or ECW_m2416

236. Salicin transport transport via diffusion extracellular to periplasm
   Salicin [extracellular space] <=> Salicin [periplasm]
   Genes: ECW_m0355 or ECW_m1039 or ECW_m1509 or ECW_m2416

237. Salicin transport via permease
   Salicin [periplasm] => Salicin [cytosol]
   Genes: ECW_m1663

238. D sorbitol transport via diffusion extracellular to periplasm
   D_Sorbitol [extracellular space] <=> D_Sorbitol [periplasm]
   Genes: ECW_m0355 or ECW_m1039 or ECW_m1509 or ECW_m2416

239. Selenate transport via diffusion (extracellular to periplasm)
   Selenate [extracellular space] <=> Selenate [periplasm]
   Genes: ECW_m1509 or ECW_m1039 or ECW_m2416 or ECW_m0355

240. L serine transport via diffusion extracellular to periplasm
   L_Serine [extracellular space] <=> L_Serine [periplasm]
   Genes: ECW_m0355 or ECW_m1039 or ECW_m1509 or ECW_m2416

241. shikimate transport via diffusion extracellular to periplasm
   Shikimate [extracellular space] <=> Shikimate [periplasm]
   Genes: ECW_m0355 or ECW_m1039 or ECW_m1509 or ECW_m2416

242. Selenite transport via diffusion (extracellular to periplasm)
   Selenite [extracellular space] <=> Selenite [periplasm]
   Genes: ECW_m1509 or ECW_m1039 or ECW_m2416 or ECW_m0355

243. SO2 transport via diffusion extracellular to periplasm
   sulfur_dioxide [extracellular space] <=> sulfur_dioxide [periplasm]
   Genes: ECW_m0355 or ECW_m1039 or ECW_m1509 or ECW_m2416

244. sulfite transport via diffusion extracellular to periplasm
   Sulfite [extracellular space] <=> Sulfite [periplasm]
   Genes: ECW_m1509 or ECW_m2416 or ECW_m0355 or ECW_m1039

245. sulfate transport via diffusion extracellular to periplasm
   Sulfate [extracellular space] <=> Sulfate [periplasm]
   Genes: ECW_m0355 or ECW_m1039 or ECW_m1509 or ECW_m2416

246. spermidine transport via diffusion extracellular to periplasm
   Spermidine [extracellular space] <=> Spermidine [periplasm]
   Genes: ECW_m0355 or ECW_m1039 or ECW_m1509 or ECW_m2416

247. succinate transport via diffusion extracellular to periplasm
   Succinate [extracellular space] <=> Succinate [periplasm]
   Genes: ECW_m0355 or ECW_m1039 or ECW_m1509 or ECW_m2416

248. sucrose transport transport via diffusion extracellular to periplasm
   Sucrose [extracellular space] <=> Sucrose [periplasm]
   Genes: ECW_m0355 or ECW_m1039 or ECW_m1509 or ECW_m2416

249. sucrose transport via permease
   Sucrose [periplasm] => Sucrose [cytosol]
   Genes: ECW_m2594

250. sulfoaceate transport via diffusion extracellular to periplasm
   sulfoacetate [extracellular space] <=> sulfoacetate [periplasm]
   Genes: ECW_m0355 or ECW_m1039 or ECW_m1509 or ECW_m2416

251. D-tartrate transport via diffusion (extracellular to periplasm)
   D-tartrate [extracellular space] <=> D-tartrate [periplasm]
   Genes: ECW_m1509 or ECW_m2416 or ECW_m0355 or ECW_m1039

252. Tartrate transport via diffusion extracellular to periplasm
   L_tartrate [extracellular space] <=> L_tartrate [periplasm]
   Genes: ECW_m0355 or ECW_m1039 or ECW_m1509 or ECW_m2416

253. taurine transport via diffusion extracellular to periplasm
   Taurine [extracellular space] <=> Taurine [periplasm]
   Genes: ECW_m0355 or ECW_m1039 or ECW_m1509 or ECW_m2416

254. Thiocyanate transport via diffusion extracellular to periplasm
   Thiocyanate [extracellular space] <=> Thiocyanate [periplasm]
   Genes: ECW_m0355 or ECW_m1039 or ECW_m1509 or ECW_m2416

255. thymidine transport via diffusion extracellular to periplasm
   Thymidine [extracellular space] <=> Thymidine [periplasm]
   Genes: ECW_m0355 or ECW_m1039 or ECW_m1509 or ECW_m2416

256. Thiamine transport via diffusion extracellular to periplasm
   Thiamin [extracellular space] <=> Thiamin [periplasm]
   Genes: ECW_m0355 or ECW_m1039 or ECW_m1509 or ECW_m2416

257. phospho L threonine transport via diffusion extracellular to periplasm
   L Threonine O 3 phosphate [extracellular space] <=> L Threonine O 3 phosphate [periplasm]
   Genes: ECW_m0355 or ECW_m1039 or ECW_m1509 or ECW_m2416

258. L threonine transport via diffusion extracellular to periplasm
   L_Threonine [extracellular space] <=> L_Threonine [periplasm]
   Genes: ECW_m0355 or ECW_m1039 or ECW_m1509 or ECW_m2416

259. thymine transport via diffusion extracellular to periplasm
   Thymine [extracellular space] <=> Thymine [periplasm]
   Genes: ECW_m1509 or ECW_m2416 or ECW_m0355 or ECW_m1039

260. Trimethylamine N oxide transport via diffusion extracellular to periplasm
   Trimethylamine N oxide [extracellular space] <=> Trimethylamine N oxide [periplasm]
   Genes: ECW_m0355 or ECW_m1039 or ECW_m1509 or ECW_m2416

261. Trimethylamine transport via diffusion extracellular to periplasm
   trimethylamine [extracellular space] <=> trimethylamine [periplasm]
   Genes: ECW_m0355 or ECW_m1039 or ECW_m1509 or ECW_m2416

262. trehalose transport via diffusion extracellular to periplasm
   Trehalose [extracellular space] <=> Trehalose [periplasm]
   Genes: ECW_m0355 or ECW_m1039 or ECW_m1509 or ECW_m2416

263. L tryptophan transport via diffusion extracellular to periplasm
   L_Tryptophan [extracellular space] <=> L_Tryptophan [periplasm]
   Genes: ECW_m0355 or ECW_m1039 or ECW_m1509 or ECW_m2416

264. thiosulfate transport via diffusion extracellular to periplasm
   Thiosulfate [extracellular space] <=> Thiosulfate [periplasm]
   Genes: ECW_m0355 or ECW_m1039 or ECW_m1509 or ECW_m2416

265. Tetracycline transport via diffusion (extracellular to periplasm)
   Tetracycline [extracellular space] <=> Tetracycline [periplasm]
   Genes: ECW_m1039 or ECW_m0355 or ECW_m1509 or ECW_m2416

266. tungstate transport via diffusion extracellular to periplasm
   tungstate [extracellular space] <=> tungstate [periplasm]
   Genes: ECW_m2416 or ECW_m1509 or ECW_m0355 or ECW_m1039

267. tyramine transport via diffusion extracellular to periplasm
   Tyramine [extracellular space] <=> Tyramine [periplasm]
   Genes: ECW_m0355 or ECW_m1039 or ECW_m1509 or ECW_m2416

268. phopho L tyrosine transport via diffusion extracellular to periplasm
   Phosphotyrosine [extracellular space] <=> Phosphotyrosine [periplasm]
   Genes: ECW_m0355 or ECW_m1039 or ECW_m1509 or ECW_m2416

269. L tyrosine transport via diffusion extracellular to periplasm
   L_Tyrosine [extracellular space] <=> L_Tyrosine [periplasm]
   Genes: ECW_m0355 or ECW_m1039 or ECW_m1509 or ECW_m2416

270. UDP N acetyl D glucosamine transport via diffusion extracellular to periplasm
   UDP N acetyl D glucosamine [extracellular space] <=> UDP N acetyl D glucosamine [periplasm]
   Genes: ECW_m0355 or ECW_m1039 or ECW_m1509 or ECW_m2416

271. UDP N acetyl D galactosamine transport via diffusion extracellular to periplasm
   UDP N acetyl D galactosamine [extracellular space] <=> UDP N acetyl D galactosamine [periplasm]
   Genes: ECW_m0355 or ECW_m1039 or ECW_m1509 or ECW_m2416

272. UDPgalactose transport via diffusion extracellular to periplasm
   UDPgalactose [extracellular space] <=> UDPgalactose [periplasm]
   Genes: ECW_m0355 or ECW_m1039 or ECW_m1509 or ECW_m2416

273. UDP D glucuronate transport via diffusion extracellular to periplasm
   UDP D glucuronate [extracellular space] <=> UDP D glucuronate [periplasm]
   Genes: ECW_m0355 or ECW_m1039 or ECW_m1509 or ECW_m2416

274. UDPglucose transport via diffusion extracellular to periplasm
   UDPglucose [extracellular space] <=> UDPglucose [periplasm]
   Genes: ECW_m0355 or ECW_m1039 or ECW_m1509 or ECW_m2416

275. UMP transport via diffusion extracellular to periplasm
   UMP [extracellular space] <=> UMP [periplasm]
   Genes: ECW_m1039 or ECW_m1509 or ECW_m2416 or ECW_m0355

276. Uric acid transport
   Urate [extracellular space] <=> Urate [periplasm]
   Genes: ECW_m2416 or ECW_m0355 or ECW_m1039 or ECW_m1509

277. uracil transport via diffusion extracellular to periplasm
   Uracil [extracellular space] <=> Uracil [periplasm]
   Genes: ECW_m0355 or ECW_m1039 or ECW_m1509 or ECW_m2416

278. Urea transport via diffusion extracellular to periplasm
   Urea [extracellular space] <=> Urea [periplasm]
   Genes: ECW_m0355 or ECW_m1039 or ECW_m1509 or ECW_m2416

279. L valine transport via diffusion extracellular to periplasm
   L_Valine [extracellular space] <=> L_Valine [periplasm]
   Genes: ECW_m0355 or ECW_m1039 or ECW_m1509 or ECW_m2416

280. xanthine transport via diffusion extracellular to periplasm
   Xanthine [extracellular space] <=> Xanthine [periplasm]
   Genes: ECW_m0355 or ECW_m1039 or ECW_m1509 or ECW_m2416

281. XMP transport via diffusion extracellular to periplasm
   Xanthosine 5' phosphate [extracellular space] <=> Xanthosine 5' phosphate [periplasm]
   Genes: ECW_m0355 or ECW_m1039 or ECW_m1509 or ECW_m2416

282. xanthosine transport via diffusion extracellular to periplasm
   Xanthosine [extracellular space] <=> Xanthosine [periplasm]
   Genes: ECW_m0355 or ECW_m1039 or ECW_m1509 or ECW_m2416

283. D xylose transport via diffusion extracellular to periplasm
   D_Xylose [extracellular space] <=> D_Xylose [periplasm]
   Genes: ECW_m0355 or ECW_m1039 or ECW_m1509 or ECW_m2416

284. L xylulose transport via diffusion extracellular to periplasm
   L_Xylulose [extracellular space] <=> L_Xylulose [periplasm]
   Genes: ECW_m0355 or ECW_m1039 or ECW_m1509 or ECW_m2416

285. zinc Zn2 transport via diffusion extracellular to periplasm
   Zinc [extracellular space] <=> Zinc [periplasm]
   Genes: ECW_m0355 or ECW_m1039 or ECW_m1509 or ECW_m2416